One subsystem of Fabibacter (bioasp/seed2lp), a genome-scale metabolic model of Roseivirga pacifica: 11 reactions and 9 genes.
The model file names no subsystems; reactions are grouped by the subsystem or pathway that their identifiers have in BiGG, VMH, KEGG or MetaCyc, so a group may be only a fragment of its pathway.

reaction | equation | compartment | EC | gene rule | PMID
Alkaline phosphatase  Dihydroneopterin | 2-Amino-4-hydroxy-6-(erythro-1,2,3-trihydroxypropyl)dihydropteridine triphosphate + 3 H2O → Dihydroneopterin + 2 H+ + 3 Phosphate | cytosol | 3.1.3.1 | BMW98_RS10950 [WP_090258626_1] | -
Formate-tetrahydrofolate ligase | ATP + Formate + 5,6,7,8-Tetrahydrofolate → 10-Formyltetrahydrofolate + ADP + Phosphate | cytosol | 6.3.4.3 | folD [WP_090256429_1] or BMW98_RS16185 [WP_090259827_1] | -
Methenyltetrahydrofolate cyclohydrolase | H2O + 5,10-Methenyltetrahydrofolate ⇌ 10-Formyltetrahydrofolate + H+ | cytosol | 3.5.4.9 | folD [WP_090256429_1] or BMW98_RS16185 [WP_090259827_1] | -
Glycolaldehyde dehydrogenase | Glycolaldehyde + H2O + NAD+ → Glycolate + 2 H+ + NADH | cytosol | 1.2.1.21 | BMW98_RS11980 [WP_090258825_1] | -
2-amino-4-hydroxy-6-hydroxymethyldihydropteridine diphosphokinase | ATP + 2 Amino 4 hydroxy 6 hydroxymethyl 7 8 dihydropteridine → AMP + H+ + 2 Amino 4 hydroxy 6 hydroxymethyl 7 8 dihydropteridine diphosphate | cytosol | - | folK [WP_090260859_1] | -
Dihydropteroate synthase | 4-Aminobenzoate + 2 Amino 4 hydroxy 6 hydroxymethyl 7 8 dihydropteridine diphosphate → Dihydropteroate + Diphosphate | cytosol | 2.5.1.15 | folP [WP_090260693_1] | -
Methylenetetrahydrofolate dehydrogenase (NADP) | 5,10-Methylenetetrahydrofolate + NADP+ ⇌ 5,10-Methenyltetrahydrofolate + NADPH | cytosol | 1.5.1.5 | folD [WP_090256429_1] | -
Tetrahydrofolate aminomethyltransferase | H2O + 5,10-Methenyltetrahydrofolate → 5-Formyltetrahydrofolate + H+ | cytosol | 2.1.2.10 | WP_090257061.1 | -
Aminomethyltransferase | 5-Formyltetrahydrofolate + H+ → H2O + 5,10-Methenyltetrahydrofolate | cytosol | 2.1.2.10 | BMW98_RS06975 [WP_090257786_1] | -
Dihydrofolate reductase | 7,8-Dihydrofolate + NADP+ ⇌ NADPH + Folate | cytosol | - | WP_090260777.1 | -
Folate reductase | NADPH + Folate → 7,8-Dihydrofolate + NADP+ | cytosol | 1.5.1.3 | WP_090260777.1 | -

Genes: BMW98_RS10950, WP_090260777.1, folP, BMW98_RS06975, folD, BMW98_RS16185, BMW98_RS11980, folK, WP_090257061.1

Subsystem: Folate Metabolism